community_model_Steady_com (Aruldoss-Immanuel/Community_model): Tyrosine, Tryptophan, and Phenylalanine Metabolism
Organism: Lactiplantibacillus plantarum WCFS1
24 reactions and 24 genes.
The model file names no subsystems; reactions are grouped by the subsystem or pathway that their identifiers have in BiGG, VMH, KEGG or MetaCyc, so a group may be only a fragment of its pathway.

1. 3-deoxy-D-arabino-heptulosonate 7-phosphate synthetase (DDPAm3), EC 2.5.1.54
   D-Erythrose 4-phosphate + H2O + Phosphoenolpyruvate → 2-Dehydro-3-deoxy-D-arabino-heptonate 7-phosphate + Phosphate  (cytosol)
   Genes: b2601 or b0754 or b1704

2. 3-dehydroquinate synthase (DHQSm3), EC 4.2.3.4
   2-Dehydro-3-deoxy-D-arabino-heptonate 7-phosphate → 3-Dehydroquinate + Phosphate  (cytosol)
   Genes: b3389

3. 3-dehydroquinate dehydratase, irreversible (DHQTim3), EC 4.2.1.10
   3-Dehydroquinate → 3-Dehydroshikimate + H2O  (cytosol)
   Genes: b1693

4. Shikimate dehydrogenase (SHK3Drm3), EC 1.1.1.25, 1.1.1.282
   3-Dehydroshikimate + H+ + NADPH ⇌ NADP+ + Shikimate  (cytosol)
   Genes: b3281 or b1692

5. Shikimate kinase (SHKKm3), EC 2.7.1.71
   ATP + Shikimate → ADP + H+ + Shikimate 5-phosphate  (cytosol)
   Genes: b3390 or b0388

6. 3-phosphoshikimate 1-carboxyvinyltransferase (PSCVTm3), EC 2.5.1.19
   Phosphoenolpyruvate + Shikimate 5-phosphate ⇌ 5-O-(1-Carboxyvinyl)-3-phosphoshikimate + Phosphate  (cytosol)
   Genes: b0908

7. Chorismate synthase (CHORSm3), EC 4.2.3.5
   5-O-(1-Carboxyvinyl)-3-phosphoshikimate → Chorismate + Phosphate  (cytosol)
   Genes: b2329

8. Anthranilate synthase (ANSm3), EC 4.1.3.27
   Chorismate + L-Glutamine → Anthranilate + L-Glutamate + H+ + Pyruvate  (cytosol)
   Genes: b1263 and b1264

9. Anthranilate phosphoribosyltransferase (ANPRTm3), EC 2.4.2.18
   Anthranilate + 5-Phospho-alpha-D-ribose 1-diphosphate → Diphosphate + N-(5-Phospho-D-ribosyl)anthranilate  (cytosol)
   Genes: b1263

10. Phosphoribosylanthranilate isomerase (irreversible) (PRAIim3), EC 5.3.1.24
   N-(5-Phospho-D-ribosyl)anthranilate → 1-(2-Carboxyphenylamino)-1-deoxy-D-ribulose 5-phosphate  (cytosol)
   Genes: b1262

11. Indole-3-glycerol-phosphate synthase (IGPSm3), EC 4.1.1.48
   1-(2-Carboxyphenylamino)-1-deoxy-D-ribulose 5-phosphate + H+ → C-(3-Indolyl)-glycerol 3-phosphate + CO2 + H2O  (cytosol)
   Genes: b1262

12. Tryptophan synthase (indoleglycerol phosphate) (TRPS3m3), EC 4.1.2.8, 4.2.1.20
   C-(3-Indolyl)-glycerol 3-phosphate → Glyceraldehyde 3-phosphate + indole  (cytosol)
   Genes: b1260 and b1261

13. Tryptophanase (L-tryptophan) (TRPAS2m3), EC 4.1.99.1
   H2O + L-Tryptophan ⇌ indole + Ammonium + Pyruvate  (cytosol)
   Genes: b3708

14. Tryptophan synthase (indole) (TRPS2m3), EC 4.2.1.122, 4.2.1.20
   indole + L-Serine → H2O + L-Tryptophan  (cytosol)
   Genes: b1260 and b1261

15. Tryptophan synthase (indoleglycerol phosphate) (TRPS1m3), EC 4.2.1.20
   C-(3-Indolyl)-glycerol 3-phosphate + L-Serine → Glyceraldehyde 3-phosphate + H2O + L-Tryptophan  (cytosol)
   Genes: b1260 and b1261

16. Acetyl-CoA:anthranilate acetyltransferase (ACANTHATm3)
   Acetyl-CoA + Anthranilate → N-Acetylanthranilate + CoA  (cytosol)
   Genes: b1463

17. Phenylalanine transaminase (PHETA1m3), EC 2.6.1.57, 2.6.1.5, 2.6.1.9, 2.6.1.1
   2-Oxoglutarate + L-Phenylalanine ⇌ L-Glutamate + Phenylpyruvate  (cytosol)
   Genes: b4054 or b0928 or b3770

18. Tyrosine transaminase (TYRTAm3), EC 2.6.1.57, 2.6.1.5, 2.6.1.9, 2.6.1.1
   2-Oxoglutarate + L-Tyrosine ⇌ 3-(4-Hydroxyphenyl)pyruvate + L-Glutamate  (cytosol)
   Genes: b4054 or b0928 or b3770

19. Chorismate mutase (CHORMm3), EC 5.4.99.5
   Chorismate → Prephenate  (cytosol)
   Genes: b2599 or b2600

20. Prephenate dehydratase (PPNDHm3), EC 4.2.1.91, 4.2.1.51
   H+ + Prephenate → CO2 + H2O + Phenylpyruvate  (cytosol)
   Genes: b2599

21. Prephenate dehydrogenase (PPNDm3), EC 1.3.1.12
   NAD+ + Prephenate → 3-(4-Hydroxyphenyl)pyruvate + CO2 + NADH  (cytosol)
   Genes: b2600

22. Phospho-L-tyrosine phosphatase (periplasmic) (TYRPppm3)
   H2O + Phosphotyrosine → Phosphate + L-Tyrosine  (periplasm)
   Genes: b4055

23. Quinate dehydrogenase (NADP) (QUINDHyim3)
   NADP+ + Quinate → 3-Dehydroquinate + 2 H+ + NADPH  (cytosol)
   Genes: b1692

24. Quinate dehydrogenase (QUINDHm3), EC 1.1.1.24, 1.1.1.282
   NAD+ + Quinate → 3-Dehydroquinate + 2 H+ + NADH  (cytosol)
   Genes: b1692